AGORA2 Streptococcus oralis SK1074, a genome-scale metabolic model of Streptococcus oralis SK1074: subsystems with one or two reactions

Benzoate degradation
- 2-Hydroxymuconate <=> 4-Oxalocrotonate in the cytosol. 4-oxalocrotonate tautomerase (EC 5.3.2.6), encoded by HMPREF1047_RS07040.
- 2-Carboxy-2,5-dihydro-5-oxofuran-2-acetate + H+ => 5-Oxo-4,5-dihydrofuran-2-acetate + CO2 in the cytosol. 4-carboxymuconolactone decarboxylase (EC 4.1.1.44), encoded by WP_000076522.1.

Carbon fixation pathways in prokaryotes
- 3-hydroxypropanoyl-CoA(4-) <=> H2O + acryloyl-CoA(4-) in the cytosol. 3-Hydroxypropionyl-CoA hydro-lyase, encoded by WP_001015584.1.

Steroid metabolism
- Acetyl-CoA + cortisol <=> CoA + Hydrocortisone acetate in the cytosol. Acetyl-CoA:cortisol O-acetyltransferase, encoded by WP_000539961.1.

Biotin metabolism
- Holocarboxylase (biotin covalent bound to Lys residue of apoC) + ATP + Bicarbonate => ADP + Carboxybiotin-carboxyl-carrier protein + H+ + phosphate in the cytosol. biotin-carboxyl-carrier-protein:carbon-dioxide ligase (ADP-forming), encoded by (HMPREF1047_RS04670 and HMPREF1047_RS04660 and HMPREF1047_RS04025 and unknown gene) or WP_000099065.1.

Atrazine degradation
- Biuret + H2O <=> Allophanate + Ammonium in the cytosol. biuret amidohydrolase, encoded by WP_001272962.1 or HMPREF1047_RS05910 or WP_000412247.1 or HMPREF1047_RS03130.
- Biuret + H2O + H+ <=> CO2 + Ammonium + Urea in the cytosol. Biuret amidohydrolase, encoded by WP_001272962.1 or HMPREF1047_RS05910 or WP_000412247.1 or HMPREF1047_RS03130.

C5-branched dibasic acid metabolism
- (3S)-Citryl-CoA <=> Acetyl-CoA + H+ + Oxaloacetate in the cytosol. (3S)-citryl-CoA oxaloacetate-lyase (acetyl-CoA-forming), encoded by HMPREF1047_RS02875 or WP_025170462.1.
- 2-Oxobutanoate + CO2 <=> H+ + Methyloxaloacetate in the cytosol. methyloxaloacetate carboxy-lyase (2-oxobutanoate-forming), encoded by WP_000375369.1 or HMPREF1047_RS04520.

Toluene degradation
- 4-Methylmuconolactone <=> 3-Methylmuconolactone in the cytosol. 4-Carboxymethyl-4-methylbut-2-en-1,4-olide methylmutase, encoded by WP_000802564.1.

Heme synthesis
- Coproporphyrinogen III + 2 H+ + O2 => 2 CO2 + 2 H2O + Protoporphyrinogen IX in the cytosol. Coproporphyrinogen Oxidase (O2 Required) (EC 1.3.3.3), encoded by HMPREF1047_RS07780.
- Fe2+ + Protoporphyrin => 2 H+ + Protoheme in the cytosol. Ferrochelatase, Cytosol, encoded by HMPREF1047_RS07000.

Urea cycle
- L-Glutamate 5-semialdehyde => 1-Pyrroline-5-carboxylate + H2O + H+ in the cytosol. L-Glutamate 5-Semialdehyde Dehydratase (Spontaneous), no gene assigned.
- H+ + Ornithine => CO2 + Putrescine in the cytosol. Ornithine Decarboxylase (EC 4.1.1.17), encoded by WP_000856544.1 or HMPREF1047_RS02570.

Ascorbate and aldarate metabolism
- D-Galactarate => 5-Dehydro-4-deoxy-D-glucarate + H2O in the cytosol. galactarate dehydratase (EC 4.2.1.42), encoded by HMPREF1047_RS04445 or WP_000141511.1.
- L-gulono-1,4-lactone + H2O <=> L-gulonate + H+ in the cytosol. L-Gulono-1,4-lactone lactonohydrolase, encoded by WP_000163943.1.

tRNA Charging
- ATP + L-glutamate + tRNA (Glu) => AMP + L-Glutamyl-tRNA(Glu) + Diphosphate in the cytosol. Glutamyl-tRNA synthetase (EC 6.1.1.17), encoded by HMPREF1047_RS09720.

Geraniol degradation
- H2O + NAD+ + trans-Citral <=> Geranic acid + 2 H+ + NADH in the cytosol. geranial:NAD+ oxidoreductase, encoded by WP_000542457.1 or HMPREF1047_RS07025.
- 3-Hydroxy-3-(4-methylpent-3-en-1-yl)glutaryl-CoA <=> 7-Methyl-3-oxo-6-octenoyl-CoA + Acetate in the cytosol. 3-hydroxy-3-(4-methylpent-3-en-1-yl)glutaryl-CoA acetate-lyase, encoded by HMPREF1047_RS03490 or WP_001281474.1.

Glycosphingolipid metabolism
- gibberellin A1(1-) + H2O => GA2 + D-Galactose in the cytosol. Beta-Galactosidase (EC 3.2.1.23), encoded by HMPREF1047_RS10165 or WP_000410713.1 or WP_000196623.1 or HMPREF1047_RS02785.

Arachidonic acid metabolism
- 5(S)-HPETE(1-) + 2 Reduced glutathione => 5(S)-HETE + Oxidized glutathione + H2O in the cytosol. Glutathione Peroxidase (EC 1.11.1.9), encoded by WP_000203074.1.

Biosynthesis of siderophore group nonribosomal peptides
- H2O + Isochorismate => 2,3-Dihydro-2,3-dihydroxybenzoate + Pyruvate in the cytosol. isochorismatase (EC 3.3.2.1), encoded by WP_001029656.1 or WP_000796429.1 or WP_000859395.1 or HMPREF1047_RS04795.

Taurine and hypotaurine metabolism
- L-cysteate(1-) + H+ => CO2 + Taurine in the cytosol. 3-Sulfoalanine Carboxy-Lyase (EC 4.1.1.15, 4.1.1.29), encoded by HMPREF1047_RS07170 or WP_000732151.1.
- H2O + Hypotaurine + NAD+ <=> H+ + NADH + Taurine in the cytosol. Hypotaurine:NAD+ Oxidoreductase, encoded by WP_001209607.1.

Histone phosphorylation
- Protein serine <=> [Protein]-D-serine in the cytosol. [Protein]-L-serine epimerase, encoded by HMPREF1047_RS10760 or WP_000370379.1.
- ATP + Protein histidine => ADP + H+ + Protein N-pros-phosphohistidine in the cytosol. ATP:protein-L-histidine N(pi)-phosphotransferase, encoded by WP_000167791.1 or HMPREF1047_RS10485.

Limonene and pinene degradation
- cis-2-Methyl-5-isopropylhexa-2,5-dienal + H2O + NAD+ <=> cis-2-Methyl-5-isopropylhexa-2,5-dienoic acid + 2 H+ + NADH in the cytosol. cis-2-Methyl-5-isopropylhexa-2,5-dienal dehydrogenase, encoded by WP_000542457.1 or HMPREF1047_RS07025.
- H2O + NAD+ + trans-2-Methyl-5-isopropylhexa-2,5-dienal <=> 2 H+ + NADH + trans-2-Methyl-5-isopropylhexa-2,5-dienoic acid in the cytosol. trans-2-Methyl-5-isopropylhexa-2,5-dienal dehydrogenase, encoded by WP_000542457.1 or HMPREF1047_RS07025.

Primary amine metabolism
- H2O + N-Methyl-2-oxoglutaramate <=> 2-Oxoglutarate + methylammonium in the cytosol. N-Methyl-2-oxoglutaramate methylamidohydrolase, encoded by WP_000727000.1.

Unassigned
- H+ + Oxaloacetate => CO2 + Pyruvate in the cytosol. Oxaloacetate Decarboxylase (EC 1.1.1.38, 1.1.1.40, 4.1.1.-, 4.1.1.3), encoded by HMPREF1047_RS04520 or WP_000375369.1.
- ATP + D-glycerate => 3-Phospho-D-glycerate + ADP + H+ in the cytosol. ATP:(R)-Glycerate 3-Phosphotransferase Ec:2.7.1.31, encoded by WP_000706387.1 or HMPREF1047_RS11005 or HMPREF1047_RS07375.

Cyanoamino acid metabolism
- (Z)-Phenylacetaldehyde oxime <=> Benzyl cyanide + H2O in the cytosol. (Z)-phenylacetaldehyde-oxime hydro-lyase, encoded by HMPREF1047_RS03545 or WP_000648094.1.

CoA catabolism
- H2O + (R)-Pantothenate <=> beta-alanine + (R)-Pantoate in the cytosol. Pantothenate amidohydrolase, no gene assigned.
- N-[(R)-pantothenoyl]-L-cysteinate + ATP <=> N-((R)-4-Phosphopantothenoyl)-L-cysteine + ADP + H+ in the cytosol. ATP:Pantothenate 4-Phosphotransferase (EC 2.7.1.33), encoded by HMPREF1047_RS09670.

Oxidative phosphorylation
- H2O + Diphosphate => H+ + 2 phosphate in the cytosol. Inorganic Diphosphatase (EC 3.6.1.1), encoded by HMPREF1047_RS03025 or WP_000036035.1.

Lipoate metabolism
- ATP + Lipoate <=> lipoyl-AMP(1-) + Diphosphate in the cytosol. RE1944 (EC 2.3.1.65), encoded by HMPREF1047_RS07290.

Isoquinoline alkaloid biosynthesis
- 1,2-Dehydroreticulinium + NADPH <=> NADP+ + (R)-Reticuline in the cytosol. (R)-reticuline:NADP+ oxidoreductase, encoded by WP_000808553.1.

Selenoamino acid metabolism
- H2O + Se-Adenosylselenohomocysteine => Adenosine + Selenohomocysteine in the cytosol. Se-Adenosylselenohomocysteine Hydrolase (EC 3.3.1.1), encoded by WP_001029656.1 or WP_000796429.1 or WP_000859395.1 or HMPREF1047_RS04795.

ROS detoxification
- 2 H+ + 2 superoxide => Hydrogen peroxide + O2 in the cytosol. Superoxide Dismutase (EC 1.15.1.1), encoded by HMPREF1047_RS08090 or WP_000974733.1.
- Hydrogen peroxide + Reduced thioredoxin => 2 H2O + Oxidized thioredoxin in the cytosol. hydrogen peroxide reductase (thioredoxin) (EC 1.11.1.7), encoded by HMPREF1047_RS03640 or WP_000755589.1.

Others
- ATP + Dephospho-CoA + H+ <=> Adenine + 2-(5-triphosphoribosyl)-3-dephospho-CoA in the cytosol. triphosphoribosyl-dephospho-CoA synthase, encoded by WP_001167223.1 or HMPREF1047_RS06055 or WP_002878997.1 or HMPREF1047_RS05635.
- H2O + Peptide-L-methionine + Oxidized thioredoxin <=> Peptide-L-methionine (R)-S-oxide + Reduced thioredoxin in the cytosol. Peptide-methionine thioredoxin-disulfide S-oxidoreductase, encoded by HMPREF1047_RS02895 or WP_000998582.1 or HMPREF1047_RS08025 or WP_000818184.1.

Bile acid synthesis
- NAD+ + 5beta-cholestane-3alpha,7alpha,26-triol <=> H+ + NADH + 3alpha,7alpha-dihydroxy-5beta-cholestan-26-al in the cytosol. Alcohol Dehydrogenase Bile Acid Biosynthesis, encoded by HMPREF1047_RS03895 or HMPREF1047_RS10440.